Mergem of draft translated to metanetx (mergem v1.1.0) (natJimenez/eukaryo_methods): 3-hydroxy-4-methyl-anthranilate biosynthesis II
Organism: an organism or community that the file does not name
3 reactions and 6 genes.
The model file names no subsystems; reactions are grouped by the subsystem or pathway that their identifiers have in BiGG, VMH, KEGG or MetaCyc, so a group may be only a fragment of its pathway.

1. 3-hydroxy-4-methyl-L-kynurenine hydrolase
   3-hydroxy-4-methyl-L-kynurenine + H2O -> 3-hydroxy-4-methylanthranilate + L-alanine + H+  (cytosol)
   Genes: gp_EGV__NINE____EIGHT____FIVE____SEVEN____FOUR______FOUR____SIX______ONE__

2. tryptophan 2,3-dioxygenase
   L-tryptophan + oxygen -> N-Formyl-L-kynurenine  (cytosol)
   Genes: gp_EGV__NINE____FIVE____TWO____TWO____NINE______FOUR____SIX______ONE__ or gp_EGW__ZERO____EIGHT____NINE____ZERO____EIGHT______FOUR____SIX______ONE__ or gp_EGV__NINE____FIVE____NINE____SIX____EIGHT______FOUR____SIX______ONE__ or gp_EGV__NINE____FIVE____TWO____THREE____ZERO______FOUR____SIX______ONE__

3. kynurenine formamidase
   N-Formyl-L-kynurenine + H2O -> L-kynurenine + formate + H+  (cytosol)
   Genes: gp_EGV__NINE____SEVEN____EIGHT____NINE____ONE______FOUR____SIX______ONE__